A KEGG organism pathway
Organism: Megalopta genalis (Eukaryotes > Animals > Insects > Hymenoptera) (part 4 of 9)
Projected from a reference pathway through KEGG orthologs, so not all of it need apply to this organism.

[Reaction sequence 56 (genes listed for only part of it)]
Step 5: 2-Oxoadipate + Enzyme N6-(lipoyl)lysine => [Dihydrolipoyllysine-residue succinyltransferase] S-glutaryldihydrolipoyllysine. 2-Oxoadipate + Enzyme N6-(lipoyl)lysine <=> [Dihydrolipoyllysine-residue succinyltransferase] S-glutaryldihydrolipoyllysine + CO2 (R01940, EC 1.2.4.-). Catalysed by 2-oxoadipate dehydrogenase E1 component: 117223329. Alternatively: 2-Oxoadipate + Thiamin diphosphate <=> 4-Carboxy-1-hydroxybutyryl-ThPP + CO2 (R13166, EC 1.2.4.-). Catalysed by 2-oxoadipate dehydrogenase E1 component: 117223329. Then: 4-Carboxy-1-hydroxybutyryl-ThPP + Enzyme N6-(lipoyl)lysine <=> [Dihydrolipoyllysine-residue succinyltransferase] S-glutaryldihydrolipoyllysine + Thiamin diphosphate (R13167, EC 1.2.4.-). Catalysed by 2-oxoadipate dehydrogenase E1 component: 117223329.
Step 6: [Dihydrolipoyllysine-residue succinyltransferase] S-glutaryldihydrolipoyllysine => Glutaryl-CoA. Glutaryl-CoA + Enzyme N6-(dihydrolipoyl)lysine <=> CoA + [Dihydrolipoyllysine-residue succinyltransferase] S-glutaryldihydrolipoyllysine (R02571, EC 2.3.1.61). Catalysed by 2-oxoglutarate dehydrogenase E2 component (dihydrolipoamide succinyltransferase): 117221377.
- Alternative to steps 5-6: 2-Oxoadipate <=> Glutaryl-CoA. 2-Oxoadipate + CoA + NAD+ <=> Glutaryl-CoA + CO2 + NADH + H+ (R01933, EC 1.2.1.-). Catalysed by dihydrolipoyl dehydrogenase: 117225797; 2-oxoglutarate dehydrogenase E2 component (dihydrolipoamide succinyltransferase): 117221377; 2-oxoadipate dehydrogenase E1 component: 117223329.
Step 7: New starting compound: Enzyme N6-(dihydrolipoyl)lysine <=> Enzyme N6-(lipoyl)lysine. Reaction R07618 (117225797), as in step 6 of reaction sequence 4.
Step 8: From the product of step 6: Glutaryl-CoA <=> Crotonoyl-CoA. Glutaryl-CoA + Electron-transferring flavoprotein <=> Crotonoyl-CoA + Reduced electron-transferring flavoprotein + CO2 (R02488, EC 1.3.8.6). Catalysed by glutaryl-CoA dehydrogenase: 117229818.
Step 9: Crotonoyl-CoA <=> (S)-3-Hydroxybutanoyl-CoA. Reaction R03026 (Echs1, Mtpalpha), as in step 26 of reaction sequence 2.
Step 10: (S)-3-Hydroxybutanoyl-CoA <=> Acetoacetyl-CoA. Reaction R01975. No gene is listed for this step.

[Reaction sequence 57 (genes listed for only part of it)]
Step 1: 1-Phosphatidyl-D-myo-inositol <=> (GlcNAc)1 (Ino-P)1. UDP-N-acetyl-D-glucosamine + 1-Phosphatidyl-D-myo-inositol <=> UDP + G00143 (R05916, EC 2.4.1.198). Catalysed by phosphatidylinositol N-acetylglucosaminyltransferase subunit A: PIG-A (117226807); phosphatidylinositol N-acetylglucosaminyltransferase subunit C: PIG-C (117225435); phosphatidylinositol N-acetylglucosaminyltransferase subunit Q: PIG-Q (117226239); phosphatidylinositol N-acetylglucosaminyltransferase subunit P: PIG-P (117219790).
Step 2: (GlcNAc)1 (Ino-P)1 <=> (GlcN)1 (Ino-P)1. Reaction R05917. No gene is listed for this step.
Step 3: (GlcN)1 (Ino-P)1 <=> (GlcN)1 (Ino(acyl)-P)1. G00144 + Palmitoyl-CoA <=> G00145 + CoA (R05918, EC 2.3.-.-). Catalysed by glucosaminylphosphatidylinositol acyltransferase: 117225016.
Step 4: (GlcN)1 (Ino(acyl)-P)1 <=> (GlcN)1 (Ino(acyl)-P)1 (Man)1. Dolichyl phosphate D-mannose + G00145 <=> Dolichyl phosphate + G00146 (R05919, EC 2.4.1.-). Catalysed by GPI mannosyltransferase 1 subunit M: 117217769; GPI mannosyltransferase 1 subunit X: 117228771.
Step 5: (GlcN)1 (Ino(acyl)-P)1 (Man)1 <=> (GlcN)1 (Ino(acyl)-P)1 (Man)2. G00146 + Dolichyl phosphate D-mannose <=> G13128 + Dolichyl phosphate (R12350, EC 2.4.1.-). Catalysed by GPI mannosyltransferase 2: PIG-V (117217384).
Step 6: (GlcN)1 (Ino(acyl)-P)1 (Man)2 <=> (GlcN)1 (Ino(acyl)-P)1 (Man)2 (EtN)1 (P)1. G13128 + Phosphatidylethanolamine <=> G00148 + 1,2-Diacyl-sn-glycerol (R12351, EC 2.7.-.-). Catalysed by GPI ethanolamine phosphate transferase 1: 117221351.
Step 7: (GlcN)1 (Ino(acyl)-P)1 (Man)2 (EtN)1 (P)1 <=> (GlcN)1 (Ino(acyl)-P)1 (Man)3 (EtN)1 (P)1. Dolichyl phosphate D-mannose + G00148 <=> Dolichyl phosphate + G00149 (R05922, EC 2.4.1.-). Catalysed by GPI mannosyltransferase 3: PIG-B (117220863).
Step 8: (GlcN)1 (Ino(acyl)-P)1 (Man)3 (EtN)1 (P)1 <=> (GlcN)1 (Ino(acyl)-P)1 (Man)3 (EtN)2 (P)2. Phosphatidylethanolamine + G00149 <=> 1,2-Diacyl-sn-glycerol + G13044 (R08107, EC 2.7.-.-). Catalysed by GPI ethanolamine phosphate transferase 2/3 subunit F: PIG-F (117226525); GPI ethanolamine phosphate transferase 3 subunit O: PIG-O (117228722).
Step 9: (GlcN)1 (Ino(acyl)-P)1 (Man)3 (EtN)2 (P)2 <=> (GlcN)1 (Ino(acyl)-P)1 (Man)3 (EtN)3 (P)3. Phosphatidylethanolamine + G13044 <=> 1,2-Diacyl-sn-glycerol + G13152 (R12702, EC 2.7.-.-). Catalysed by GPI ethanolamine phosphate transferase 2/3 subunit F: PIG-F; ethanolamine phosphate transferase 2 subunit G: PIG-G (117226408).

[Reaction sequence 58 (genes listed for only part of it)]
Step 1: Oxaloacetate <=> Phosphoenolpyruvate. GTP + Oxaloacetate <=> GDP + Phosphoenolpyruvate + CO2 (R00431, EC 4.1.1.32). Catalysed by phosphoenolpyruvate carboxykinase (GTP): 117218648. Alternatively: ITP + Oxaloacetate <=> IDP + Phosphoenolpyruvate + CO2 (R00726, EC 4.1.1.32). Catalysed by phosphoenolpyruvate carboxykinase (GTP): 117218648.
Step 2: Phosphoenolpyruvate <=> 2-Phospho-D-glycerate. Reaction R00658 (Eno, 117224323), as in step 5 of reaction sequence 15.
Step 3: 2-Phospho-D-glycerate <=> 3-Phospho-D-glycerate. Reaction R01518 (Pglym78), as in step 4 of reaction sequence 15.
Step 4: 3-Phospho-D-glycerate <=> 3-Phospho-D-glyceroyl phosphate. Reaction R01512 (Pgk), as in step 3 of reaction sequence 15.
Step 5: 3-Phospho-D-glyceroyl phosphate <=> D-Glyceraldehyde 3-phosphate. Reaction R01061 (117219951, 117229023), as in step 2 of reaction sequence 15.
Step 6: D-Glyceraldehyde 3-phosphate <=> Glycerone phosphate. Reaction R01015 (Tpi), as in step 1 of reaction sequence 15.
Step 7: Glycerone phosphate + D-Glyceraldehyde 3-phosphate <=> D-Fructose 1,6-bisphosphate. Reaction R01068. No gene is listed for this step.
Step 8: D-Fructose 1,6-bisphosphate <=> D-Fructose 6-phosphate. D-Fructose 1,6-bisphosphate + H2O <=> D-Fructose 6-phosphate + Orthophosphate (R00762, EC 3.1.3.11). Catalysed by fructose-1,6-bisphosphatase I: fbp (117227122).

[Reaction sequence 59 (genes listed for only part of it)]
Step 1: D-Ribulose 1,5-bisphosphate <=> 2-Phosphoglycolate + 3-Phospho-D-glycerate. Reaction R03140. No gene is listed for this step.
Step 2: 2-Phosphoglycolate <=> Glycolate. Reaction R01334. No gene is listed for this step.
Step 3: Glycolate + Oxygen <=> Glyoxylate + Hydrogen peroxide (R00475, EC 1.1.3.15). Catalysed by (S)-2-hydroxy-acid oxidase: Hao (117226654), 117226704.
Step 4: Hydrogen peroxide => Oxygen. 2 Hydrogen peroxide <=> Oxygen + 2 H2O (R00009, EC 1.11.1.6). Catalysed by catalase: Cat (117224732).
Step 5: From the product of step 3: Glyoxylate + L-Glutamate <=> 2-Oxoglutarate + Glycine. Glycine + 2-Oxoglutarate <=> Glyoxylate + L-Glutamate (R00372, EC 2.6.1.44). Catalysed by alanine-glyoxylate transaminase / (R)-3-amino-2-methylpropionate-pyruvate transaminase: 117229903; alanine-glyoxylate transaminase / serine-glyoxylate transaminase / serine-pyruvate transaminase: Agxt (117228692).
- Alternative to step 5: Glyoxylate <=> Glycine. L-Alanine + Glyoxylate <=> Pyruvate + Glycine (R00369, EC 2.6.1.44). Catalysed by alanine-glyoxylate transaminase / (R)-3-amino-2-methylpropionate-pyruvate transaminase: 117229903; alanine-glyoxylate transaminase / serine-glyoxylate transaminase / serine-pyruvate transaminase: Agxt.
Step 6: Glycine <=> L-Serine. Reaction R00945 (Shmt), as in step 1 of reaction sequence 19.
Step 7: L-Serine + Glyoxylate <=> Hydroxypyruvate + Glycine (R00588, EC 2.6.1.45). Catalysed by alanine-glyoxylate transaminase / serine-glyoxylate transaminase / serine-pyruvate transaminase: Agxt.
Step 8: Hydroxypyruvate <=> D-Glycerate. D-Glycerate + NAD+ <=> Hydroxypyruvate + NADH + H+ (R01388, EC 1.1.1.81). Catalysed by glyoxylate/hydroxypyruvate reductase: 117222802, 117227358. Alternatively: D-Glycerate + NADP+ <=> Hydroxypyruvate + NADPH + H+ (R01392, EC 1.1.1.79, 1.1.1.81). Catalysed by glyoxylate/hydroxypyruvate reductase: 117222802, 117227358.
Step 9: D-Glycerate <=> 3-Phospho-D-glycerate. Reaction R01514. No gene is listed for this step.
Step 10: From the product of step 7: Glycine <=> Ammonia. Reaction R01221 (117227060, 117225797, 117226201, ppl), as in step 4 of reaction sequence 31.

[Reaction sequence 60 (genes listed for only part of it)]
Step 1: L-Methionine <=> S-Adenosyl-L-methionine. Reaction R00177 (Sam-S), as in step 1 of reaction sequence 26.
Step 2: S-Adenosyl-L-methionine <=> S-Adenosylmethioninamine. S-Adenosyl-L-methionine + H+ <=> S-Adenosylmethioninamine + CO2 (R00178, EC 4.1.1.50). Catalysed by S-adenosylmethionine decarboxylase: SamDC (117228804).
Step 3: S-Adenosylmethioninamine <=> 5'-Methylthioadenosine. S-Adenosylmethioninamine + Putrescine <=> 5'-Methylthioadenosine + Spermidine (R01920, EC 2.5.1.16). Catalysed by spermidine synthase: SpdS (117221586).
Step 4: 5'-Methylthioadenosine <=> 5-Methylthio-D-ribose. Reaction R01401. No gene is listed for this step.
Step 5: 5-Methylthio-D-ribose <=> S-Methyl-5-thio-D-ribose 1-phosphate. Reaction R04143. No gene is listed for this step.
- Alternative to steps 4-5: 5'-Methylthioadenosine <=> S-Methyl-5-thio-D-ribose 1-phosphate. 5'-Methylthioadenosine + Orthophosphate <=> Adenine + S-Methyl-5-thio-D-ribose 1-phosphate (R01402, EC 2.4.2.28). Catalysed by 5'-methylthioadenosine phosphorylase: 117217553.
Step 6: S-Methyl-5-thio-D-ribose 1-phosphate <=> S-Methyl-5-thio-D-ribulose 1-phosphate. Reaction R04420. No gene is listed for this step.
Step 7: S-Methyl-5-thio-D-ribulose 1-phosphate <=> 2,3-Diketo-5-methylthiopentyl-1-phosphate. S-Methyl-5-thio-D-ribulose 1-phosphate <=> 2,3-Diketo-5-methylthiopentyl-1-phosphate + H2O (R07392, EC 4.2.1.109). Catalysed by methylthioribulose-1-phosphate dehydratase: 117228456.
Step 8: 2,3-Diketo-5-methylthiopentyl-1-phosphate <=> 2-Hydroxy-3-keto-5-methylthiopentenyl-1-phosphate. Reaction R07393. No gene is listed for this step.
Step 9: 2-Hydroxy-3-keto-5-methylthiopentenyl-1-phosphate <=> 1,2-Dihydroxy-5-(methylthio)pent-1-en-3-one. Reaction R07394. No gene is listed for this step.
Step 10: 1,2-Dihydroxy-5-(methylthio)pent-1-en-3-one <=> 4-Methylthio-2-oxobutanoic acid. 1,2-Dihydroxy-5-(methylthio)pent-1-en-3-one + Oxygen <=> 4-Methylthio-2-oxobutanoic acid + Formate (R07364, EC 1.13.11.54). Catalysed by 1,2-dihydroxy-3-keto-5-methylthiopentene dioxygenase: Adi1 (117217573).
Step 11: 4-Methylthio-2-oxobutanoic acid <=> L-Methionine. 4-Methylthio-2-oxobutanoic acid + L-Glutamate <=> L-Methionine + 2-Oxoglutarate (R07396, EC 2.6.1.5). Catalysed by tyrosine aminotransferase: Tat.

[Reaction sequence 61 (genes listed for only part of it)]
Step 1: Heparan sulfate <=> (GlcA)2 (GlcN)1 (GlcNAc)1 (LIdoA)1 (S)4. Heparan sulfate + H2O <=> Heparan sulfate + G13034 (R07811, EC 3.2.1.166). Catalysed by heparanase: 117218147.
Step 2: (GlcA)2 (GlcN)1 (GlcNAc)1 (LIdoA)1 (S)4 <=> (GlcA)2 (GlcN)1 (GlcNAc)1 (LIdoA)1 (S)3. G13034 + H2O <=> G13035 + Sulfate (R07812, EC 3.1.6.13). Catalysed by iduronate 2-sulfatase: Ids (117226330).
Step 3: (GlcA)2 (GlcN)1 (GlcNAc)1 (LIdoA)1 (S)3 <=> (GlcA)2 (GlcN)1 (GlcNAc)1 (S)3. Reaction R07813. No gene is listed for this step.
Step 4: (GlcA)2 (GlcN)1 (GlcNAc)1 (S)3 <=> (GlcA)2 (GlcN)1 (GlcNAc)1 (S)2. G13036 + H2O <=> G13037 + Sulfate (R07814, EC 3.10.1.1). Catalysed by N-sulfoglucosamine sulfohydrolase: Sgsh (117225641).
Step 5: (GlcA)2 (GlcN)1 (GlcNAc)1 (S)2 <=> (GlcA)2 (GlcNAc)2 (S)2. Acetyl-CoA + G13037 <=> CoA + G13038 (R07815, EC 2.3.1.78). Catalysed by heparan-alpha-glucosaminide N-acetyltransferase: 117223951, 117227497.
Step 6: (GlcA)2 (GlcNAc)2 (S)2 <=> (GlcA)2 (GlcNAc)1 (S)2. G13038 + H2O <=> G13039 + N-Acetyl-D-glucosamine (R07816, EC 3.2.1.50). Catalysed by alpha-N-acetylglucosaminidase: Naglu (117224158).
Step 7: (GlcA)2 (GlcNAc)1 (S)2 <=> (GlcA)2 (GlcNAc)1 (S)1. Reaction R07817. No gene is listed for this step.
Step 8: (GlcA)2 (GlcNAc)1 (S)1 <=> (GlcA)1 (GlcNAc)1 (S)1. G13040 + H2O <=> G09660 + D-Glucuronate (R07818, EC 3.2.1.31). Catalysed by beta-glucuronidase: 117222677.
Step 9: (GlcA)1 (GlcNAc)1 (S)1 <=> (GlcA)1 (GlcNAc)1. G09660 + H2O <=> G02632 + Sulfate (R07819, EC 3.1.6.14). Catalysed by N-acetylglucosamine-6-sulfatase: 117218421.

[Reaction sequence 62]
Step 1: L-Glutamine <=> Carbamoyl phosphate. 2 ATP + L-Glutamine + HCO3- + H2O <=> 2 ADP + Orthophosphate + L-Glutamate + Carbamoyl phosphate (R00575, EC 6.3.5.5). Catalysed by carbamoyl-phosphate synthase / aspartate carbamoyltransferase / dihydroorotase: rudimentary (117222543).
Step 2: Carbamoyl phosphate <=> N-Carbamoyl-L-aspartate. Carbamoyl phosphate + L-Aspartate <=> Orthophosphate + N-Carbamoyl-L-aspartate (R01397, EC 2.1.3.2). Catalysed by carbamoyl-phosphate synthase / aspartate carbamoyltransferase / dihydroorotase: rudimentary.
Step 3: N-Carbamoyl-L-aspartate <=> (S)-Dihydroorotate. (S)-Dihydroorotate + H2O <=> N-Carbamoyl-L-aspartate (R01993, EC 3.5.2.3). Catalysed by carbamoyl-phosphate synthase / aspartate carbamoyltransferase / dihydroorotase: rudimentary.
Step 4: (S)-Dihydroorotate <=> Orotate. (S)-Dihydroorotate + Quinone <=> Orotate + Hydroquinone (R01868, EC 1.3.5.2). Catalysed by dihydroorotate dehydrogenase: Dhod (117219587).
Step 5: Orotate + 5-Phospho-alpha-D-ribose 1-diphosphate <=> Orotidine 5'-phosphate. Orotidine 5'-phosphate + Diphosphate <=> Orotate + 5-Phospho-alpha-D-ribose 1-diphosphate (R01870, EC 2.4.2.10). Catalysed by uridine monophosphate synthetase: r-l (117226366), 117230085.
Step 6: Orotidine 5'-phosphate <=> UMP. Orotidine 5'-phosphate <=> UMP + CO2 (R00965, EC 4.1.1.23). Catalysed by uridine monophosphate synthetase: r-l, 117230085.

[Reaction sequence 63 (genes listed for only part of it)]
Step 1: Acetyl-CoA <=> Acetoacetyl-CoA. Reaction R00238 (Acat1, yip2, Mtpbeta), as in step 28 of reaction sequence 2.
Step 2: Acetoacetyl-CoA + Acetyl-CoA <=> (S)-3-Hydroxy-3-methylglutaryl-CoA. (S)-3-Hydroxy-3-methylglutaryl-CoA + CoA <=> Acetyl-CoA + H2O + Acetoacetyl-CoA (R01978, EC 2.3.3.10). Catalysed by hydroxymethylglutaryl-CoA synthase: Hmgs (117219231).
Step 3: (S)-3-Hydroxy-3-methylglutaryl-CoA <=> (R)-Mevalonate. (R)-Mevalonate + CoA + 2 NADP+ <=> (S)-3-Hydroxy-3-methylglutaryl-CoA + 2 NADPH + 2 H+ (R02082, EC 1.1.1.34). Catalysed by hydroxymethylglutaryl-CoA reductase (NADPH): Hmgcr (117229252).
Step 4: (R)-Mevalonate <=> (R)-5-Phosphomevalonate. ATP + (R)-Mevalonate <=> ADP + (R)-5-Phosphomevalonate (R02245, EC 2.7.1.36). Catalysed by mevalonate kinase: 117228096.
Step 5: (R)-5-Phosphomevalonate <=> (R)-5-Diphosphomevalonate. ATP + (R)-5-Phosphomevalonate <=> ADP + (R)-5-Diphosphomevalonate (R03245, EC 2.7.4.2). Catalysed by phosphomevalonate kinase: Pmvk (117222039).
Step 6: (R)-5-Diphosphomevalonate <=> Isopentenyl diphosphate. ATP + (R)-5-Diphosphomevalonate <=> ADP + Orthophosphate + Isopentenyl diphosphate + CO2 (R01121, EC 4.1.1.33). Catalysed by diphosphomevalonate decarboxylase: Mvd (117221463).
Step 7: Isopentenyl diphosphate <=> Dimethylallyl diphosphate. Reaction R01123. No gene is listed for this step.

[Reaction sequence 64 (genes listed for only part of it)]
Step 1: (25S)-3alpha,7alpha,12alpha-Trihydroxy-5beta-cholestan-26-oyl-CoA <=> (24E)-3alpha,7alpha,12alpha-Trihydroxy-5beta-cholest-24-enoyl-CoA. Reaction R08735. No gene is listed for this step.
Step 2: (24E)-3alpha,7alpha,12alpha-Trihydroxy-5beta-cholest-24-enoyl-CoA <=> (24R,25R)-3alpha,7alpha,12alpha,24-Tetrahydroxy-5beta-cholestanoyl-CoA. (24R,25R)-3alpha,7alpha,12alpha,24-Tetrahydroxy-5beta-cholestanoyl-CoA <=> (24E)-3alpha,7alpha,12alpha-Trihydroxy-5beta-cholest-24-enoyl-CoA + H2O (R04813, EC 4.2.1.107). Catalysed by (3R)-3-hydroxyacyl-CoA dehydrogenase / 3a,7a,12a-trihydroxy-5b-cholest-24-enoyl-CoA hydratase / enoyl-CoA hydratase 2: Mfe2.
Step 3: (24R,25R)-3alpha,7alpha,12alpha,24-Tetrahydroxy-5beta-cholestanoyl-CoA <=> 3alpha,7alpha,12alpha-Trihydroxy-5beta-24-oxocholestanoyl-CoA. (24R,25R)-3alpha,7alpha,12alpha,24-Tetrahydroxy-5beta-cholestanoyl-CoA + NAD+ <=> 3alpha,7alpha,12alpha-Trihydroxy-5beta-24-oxocholestanoyl-CoA + NADH + H+ (R04812, EC 1.1.1.-). Catalysed by (3R)-3-hydroxyacyl-CoA dehydrogenase / 3a,7a,12a-trihydroxy-5b-cholest-24-enoyl-CoA hydratase / enoyl-CoA hydratase 2: Mfe2.
Step 4: 3alpha,7alpha,12alpha-Trihydroxy-5beta-24-oxocholestanoyl-CoA <=> Choloyl-CoA. Propanoyl-CoA + Choloyl-CoA <=> CoA + 3alpha,7alpha,12alpha-Trihydroxy-5beta-24-oxocholestanoyl-CoA (R03719, EC 2.3.1.176). Catalysed by sterol carrier protein 2: ScpX.
Step 5: New starting compound: (25S)-3alpha,7alpha-Dihydroxy-5beta-cholestanoyl-CoA <=> (24E)-3alpha,7alpha-Dihydroxy-5beta-cholest-24-enoyl-CoA. Reaction R08740. No gene is listed for this step.
Step 6: (24E)-3alpha,7alpha-Dihydroxy-5beta-cholest-24-enoyl-CoA <=> (24R,25R)-3alpha,7alpha,24-Trihydroxy-5beta-cholestanoyl-CoA. (24E)-3alpha,7alpha-Dihydroxy-5beta-cholest-24-enoyl-CoA + H2O <=> (24R,25R)-3alpha,7alpha,24-Trihydroxy-5beta-cholestanoyl-CoA (R04809, EC 4.2.1.107). Catalysed by (3R)-3-hydroxyacyl-CoA dehydrogenase / 3a,7a,12a-trihydroxy-5b-cholest-24-enoyl-CoA hydratase / enoyl-CoA hydratase 2: Mfe2.
Step 7: (24R,25R)-3alpha,7alpha,24-Trihydroxy-5beta-cholestanoyl-CoA <=> 3alpha,7alpha-Dihydroxy-5beta-24-oxocholestanoyl-CoA. (24R,25R)-3alpha,7alpha,24-Trihydroxy-5beta-cholestanoyl-CoA + NAD+ <=> 3alpha,7alpha-Dihydroxy-5beta-24-oxocholestanoyl-CoA + NADH + H+ (R04810, EC 1.1.1.-). Catalysed by (3R)-3-hydroxyacyl-CoA dehydrogenase / 3a,7a,12a-trihydroxy-5b-cholest-24-enoyl-CoA hydratase / enoyl-CoA hydratase 2: Mfe2.
Step 8: 3alpha,7alpha-Dihydroxy-5beta-24-oxocholestanoyl-CoA <=> Chenodeoxycholoyl-CoA. Propanoyl-CoA + Chenodeoxycholoyl-CoA <=> CoA + 3alpha,7alpha-Dihydroxy-5beta-24-oxocholestanoyl-CoA (R04811, EC 2.3.1.176). Catalysed by sterol carrier protein 2: ScpX.

[Reaction sequence 65 (genes listed for only part of it)]
Step 1: L-Glutamyl-tRNA(Glu) <=> (S)-4-Amino-5-oxopentanoate. Reaction R04109. No gene is listed for this step.
Step 2: (S)-4-Amino-5-oxopentanoate <=> 5-Aminolevulinate. Reaction R02272. No gene is listed for this step.
Step 3: 5-Aminolevulinate <=> Porphobilinogen. Reaction R00036 (Pbgs), as in step 2 of reaction sequence 11.
Step 4: Porphobilinogen <=> Hydroxymethylbilane. Reaction R00084 (l(3)02640), as in step 3 of reaction sequence 11.
Step 5: Hydroxymethylbilane <=> Uroporphyrinogen III. Reaction R03165 (Uros1), as in step 4 of reaction sequence 11.
Step 6: Uroporphyrinogen III <=> Coproporphyrinogen III. Reaction R03197 (Urod), as in step 5 of reaction sequence 11.
Step 7: Coproporphyrinogen III <=> Coproporphyrin III. Coproporphyrinogen III + 3 Oxygen <=> Coproporphyrin III + 3 Hydrogen peroxide (R04178, EC 1.3.3.15). Catalysed by protoporphyrinogen/coproporphyrinogen III oxidase: Ppox.
Step 8: Coproporphyrin III <=> Fe-coproporphyrin III. Fe-coproporphyrin III + 2 H+ <=> Coproporphyrin III + Fe2+ (R11329, EC 4.99.1.9). Catalysed by protoporphyrin/coproporphyrin ferrochelatase: FeCH.
Step 9: Fe-coproporphyrin III <=> Heme. Reaction R11522. No gene is listed for this step.

[Reaction sequence 66 (genes listed for only part of it)]
Step 1: (GlcNAc)3 (Man)5 (Asn)1 <=> (GlcNAc)3 (Man)3 (Asn)1. G00013 + 2 H2O <=> G00014 + 2 alpha-D-Mannose (R05984, EC 3.2.1.114). Catalysed by alpha-mannosidase II: alpha-Man-IIa (117224144).
Step 2: (GlcNAc)3 (Man)3 (Asn)1 <=> (GlcNAc)4 (Man)3 (Asn)1. UDP-N-acetyl-D-glucosamine + G00014 <=> UDP + G00015 (R05985, EC 2.4.1.143). Catalysed by alpha-1,6-mannosyl-glycoprotein beta-1,2-N-acetylglucosaminyltransferase: Mgat2 (117217593).
Step 3: (GlcNAc)4 (Man)3 (Asn)1 <=> (GlcNAc)5 (Man)3 (Asn)1. UDP-N-acetyl-D-glucosamine + G00015 <=> UDP + G00019 (R05986, EC 2.4.1.144). Catalysed by beta-1,4-mannosyl-glycoprotein beta-1,4-N-acetylglucosaminyltransferase: Mgat3 (117218514).
Step 4: From the product of step 2: (GlcNAc)4 (Man)3 (Asn)1 <=> (GlcNAc)5 (Man)3 (Asn)1. UDP-N-acetyl-D-glucosamine + G00015 <=> UDP + G00020 (R05987, EC 2.4.1.145). Catalysed by alpha-1,3-mannosylglycoprotein beta-1,4-N-acetylglucosaminyltransferase A/B: Mgat4a (117222371).
Step 5: (GlcNAc)5 (Man)3 (Asn)1 <=> (GlcNAc)6 (Man)3 (Asn)1. Reaction R05991. No gene is listed for this step.
Step 6: (GlcNAc)6 (Man)3 (Asn)1 <=> (GlcNAc)7 (Man)3 (Asn)1. Reaction R05992. No gene is listed for this step.
Step 7: From the product of step 2: (GlcNAc)4 (Man)3 (Asn)1 <=> Core fucose. GDP-L-fucose + G00015 <=> GDP + Core fucose (R05988, EC 2.4.1.68). Catalysed by glycoprotein 6-alpha-L-fucosyltransferase: FucT6 (117220011).
Step 8: Core fucose <=> (Gal)2 (GlcNAc)4 (LFuc)1 (Man)3 (Asn)1. Reaction R05989. No gene is listed for this step.
Step 9: (Gal)2 (GlcNAc)4 (LFuc)1 (Man)3 (Asn)1 <=> DS 3. Reaction R05990. No gene is listed for this step.

[Reaction sequence 67 (genes listed for only part of it)]
Step 1: Uracil <=> 5,6-Dihydrouracil. 5,6-Dihydrouracil + NADP+ <=> Uracil + NADPH + H+ (R00978, EC 1.3.1.2). Catalysed by dihydropyrimidine dehydrogenase (NADP+): su(r) (117220129).
Step 2: 5,6-Dihydrouracil <=> 3-Ureidopropionate. Reaction R02269. No gene is listed for this step.
Step 3: 3-Ureidopropionate <=> beta-Alanine. 3-Ureidopropionate + H2O <=> beta-Alanine + CO2 + Ammonia (R00905, EC 3.5.1.6). Catalysed by beta-ureidopropionase: pyd3 (117224059).
Step 4: New starting compound: Thymine <=> (R)-5,6-Dihydrothymine. (R)-5,6-Dihydrothymine + NADP+ <=> Thymine + NADPH + H+ (R01415, EC 1.3.1.2). Catalysed by dihydropyrimidine dehydrogenase (NADP+): su(r).
Step 5: (R)-5,6-Dihydrothymine <=> (R)-3-Ureidoisobutyrate. Reaction R03055. No gene is listed for this step.
Step 6: (R)-3-Ureidoisobutyrate <=> (R)-3-Amino-2-methylpropanoate. (R)-3-Ureidoisobutyrate + H2O <=> (R)-3-Amino-2-methylpropanoate + CO2 + Ammonia (R04666, EC 3.5.1.6). Catalysed by beta-ureidopropionase: pyd3.

[Reaction sequence 68 (genes listed for only part of it)]
Step 1: Keratan sulfate <=> (Gal)2 (GlcNAc)2 (S)3. Reaction R07805. No gene is listed for this step.
Step 2: (Gal)2 (GlcNAc)2 (S)3 <=> (Gal)2 (GlcNAc)2 (S)2. Reaction R07806. No gene is listed for this step.
Step 3: (Gal)2 (GlcNAc)2 (S)2 <=> (Gal)1 (GlcNAc)2 (S)2. G01977 + H2O <=> G13073 + D-Galactose (R07807, EC 3.2.1.23). Catalysed by beta-galactosidase: 117219754.
Step 4: (Gal)1 (GlcNAc)2 (S)2 <=> (Gal)1 (GlcNAc)2 (S)1. G13073 + H2O <=> G13074 + Sulfate (R07808, EC 3.1.6.14). Catalysed by N-acetylglucosamine-6-sulfatase: 117218421.
Step 5: (Gal)1 (GlcNAc)2 (S)1 <=> (Gal)1 (GlcNAc)1 (S)1. G13074 + H2O <=> G01391 + N-Acetyl-D-glucosamine (R07809, EC 3.2.1.52). Catalysed by hexosaminidase: Hexo1 (117228051).
- Alternative to steps 4-5: (Gal)1 (GlcNAc)2 (S)2 <=> (Gal)1 (GlcNAc)1 (S)1. G13073 + H2O <=> G01391 + N-Acetyl-D-glucosamine 6-sulfate (R07810, EC 3.2.1.52). Catalysed by hexosaminidase: Hexo1.

[Reaction sequence 69]
Step 1: Octanoyl-[acp] <=> [Lipoyl-carrier protein E2]-N6-octanoyl-L-lysine. Octanoyl-[acp] + Lipoyl-carrier protein E2 <=> [Lipoyl-carrier protein E2]-N6-octanoyl-L-lysine + Acyl-carrier protein (R12427, EC 2.3.1.181). Catalysed by lipoyltransferase 1: Lipt1.
Step 2: [Lipoyl-carrier protein E2]-N6-octanoyl-L-lysine <=> Enzyme N6-(dihydrolipoyl)lysine. [Lipoyl-carrier protein E2]-N6-octanoyl-L-lysine + [Fe-S] cluster scaffold protein carrying a [4Fe-4S]2+ cluster + 2 S-Adenosyl-L-methionine + 2 Reduced [2Fe-2S] ferredoxin + 8 H+ <=> Enzyme N6-(dihydrolipoyl)lysine + [Fe-S] cluster scaffold protein + 2 Hydrogen sulfide + 4 Fe2+ + 2 L-Methionine + 2 5'-Deoxyadenosine + 2 Oxidized [2Fe-2S] ferredoxin (R12423, EC 2.8.1.8). Catalysed by lipoyl synthase: Las.
Step 3: From the substrate of step 1: Octanoyl-[acp] <=> [Glycine cleavage system H]-N6-octanoyl-L-lysine. Reaction R12428 (Lipt2), as in step 1 of reaction sequence 45.
Step 4: [Glycine cleavage system H]-N6-octanoyl-L-lysine <=> Dihydrolipoylprotein. Reaction R12424 (Las), as in step 2 of reaction sequence 45.

[Reaction sequence 70 (genes listed for only part of it)]
Step 1: Ammonia <=> L-Glutamine. ATP + L-Glutamate + Ammonia <=> ADP + Orthophosphate + L-Glutamine (R00253, EC 6.3.1.2). Catalysed by glutamine synthetase: Gs2 (117220200).
Step 2: L-Glutamine <=> Carbamoyl phosphate. Reaction R00575 (rudimentary), as in step 1 of reaction sequence 62.
Step 3: Carbamoyl phosphate <=> L-Citrulline. Reaction R01398. No gene is listed for this step.
Step 4: L-Citrulline <=> N-(L-Arginino)succinate. ATP + L-Citrulline + L-Aspartate <=> AMP + Diphosphate + N-(L-Arginino)succinate (R01954, EC 6.3.4.5). Catalysed by argininosuccinate synthase: Ass (117218736).
Step 5: N-(L-Arginino)succinate <=> L-Arginine. N-(L-Arginino)succinate <=> Fumarate + L-Arginine (R01086, EC 4.3.2.1). Catalysed by argininosuccinate lyase: Argl (117223594).
Step 6: L-Arginine <=> CO2 + Ammonia. Reaction R13308. No gene is listed for this step.

[Reaction sequence 71]
Step 1: Dimethylallyl diphosphate + Isopentenyl diphosphate <=> Geranyl diphosphate. Dimethylallyl diphosphate + Isopentenyl diphosphate <=> Diphosphate + Geranyl diphosphate (R01658, EC 2.5.1.1). Catalysed by farnesyl diphosphate synthase: 117226867; geranylgeranyl diphosphate synthase, type III: qm (117218283).
Step 2: Geranyl diphosphate + Isopentenyl diphosphate <=> trans,trans-Farnesyl diphosphate. Geranyl diphosphate + Isopentenyl diphosphate <=> Diphosphate + trans,trans-Farnesyl diphosphate (R02003, EC 2.5.1.10). Catalysed by farnesyl diphosphate synthase: 117226867; geranylgeranyl diphosphate synthase, type III: qm.
Step 3: trans,trans-Farnesyl diphosphate + Isopentenyl diphosphate <=> Geranylgeranyl diphosphate. trans,trans-Farnesyl diphosphate + Isopentenyl diphosphate <=> Diphosphate + Geranylgeranyl diphosphate (R02061, EC 2.5.1.29). Catalysed by geranylgeranyl diphosphate synthase, type III: qm.

[Reaction sequence 72 (genes listed for only part of it)]
Step 1: L-Tyrosine <=> 3,4-Dihydroxy-L-phenylalanine. Tetrahydrobiopterin + L-Tyrosine + Oxygen <=> 3,4-Dihydroxy-L-phenylalanine + Dihydrobiopterin + H2O (R01815, EC 1.14.16.2). Catalysed by tyrosine 3-monooxygenase: ple (117228419).
Step 2: 3,4-Dihydroxy-L-phenylalanine <=> Dopamine. 3,4-Dihydroxy-L-phenylalanine <=> Dopamine + CO2 (R02080, EC 4.1.1.28). Catalysed by aromatic-L-amino-acid/L-tryptophan decarboxylase: 117223241.
Step 3: Dopamine <=> L-Noradrenaline. Dopamine + 2 Ascorbate + Oxygen <=> L-Noradrenaline + 2 Monodehydroascorbate + H2O (R02535, EC 1.14.17.1). Catalysed by dopamine beta-monooxygenase: Tbh (117217919).
Step 4: L-Noradrenaline <=> L-Adrenaline. Reaction R02533. No gene is listed for this step.

[Reaction sequence 73 (genes listed for only part of it)]
Step 1: Dermatan sulfate <=> (GalNAc)2 (GlcA)1 (LIdoA)1 (S)3. Reaction R07820. No gene is listed for this step.
Step 2: (GalNAc)2 (GlcA)1 (LIdoA)1 (S)3 <=> (GalNAc)2 (GlcA)1 (LIdoA)1 (S)2. G13041 + H2O <=> G13042 + Sulfate (R07821, EC 3.1.6.13). Catalysed by iduronate 2-sulfatase: Ids.
Step 3: (GalNAc)2 (GlcA)1 (LIdoA)1 (S)2 <=> (GalNAc)2 (GlcA)1 (S)2. Reaction R07822. No gene is listed for this step.
Step 4: (GalNAc)2 (GlcA)1 (S)2 <=> (GalNAc)2 (GlcA)1 (S)1. G12336 + H2O <=> G13043 + Sulfate (R07823, EC 3.1.6.12). Catalysed by arylsulfatase B: 117225040.
Step 5: (GalNAc)2 (GlcA)1 (S)1 <=> DWA-2. G13043 + H2O <=> DWA-2 + N-Acetylgalactosamine (R07824, EC 3.2.1.35). Catalysed by hyaluronoglucosaminidase: 117226235.

[Reaction sequence 74 (genes listed for only part of it)]
Step 1: D-Glucose 1-phosphate <=> UDP-glucose. Reaction R00289 (UGP), as in step 3 of reaction sequence 43.
Step 2: UDP-glucose <=> Amylose. UDP-glucose + Amylose <=> UDP + Amylose (R00292, EC 2.4.1.11). Catalysed by glycogen synthase: GlyS (117227376).
Step 3: From the substrate of step 1: D-Glucose 1-phosphate <=> ADP-glucose. Reaction R00948. No gene is listed for this step.
Step 4: ADP-glucose <=> Amylose. Reaction R02421. No gene is listed for this step.
Step 5: Amylose <=> Starch (R02110, EC 2.4.1.18). Catalysed by 1,4-alpha-glucan branching enzyme: AGBE (117229548).

[Reaction sequence 75 (genes listed for only part of it)]
Step 1: GTP <=> (8S)-3',8-Cyclo-7,8-dihydroguanosine 5'-triphosphate. GTP + S-Adenosyl-L-methionine + Reduced acceptor <=> (8S)-3',8-Cyclo-7,8-dihydroguanosine 5'-triphosphate + 5'-Deoxyadenosine + L-Methionine + Acceptor (R09394, EC 4.1.99.22). Catalysed by GTP 3',8-cyclase / cyclic pyranopterin monophosphate synthase: Mocs1 (117218963).
Step 2: (8S)-3',8-Cyclo-7,8-dihydroguanosine 5'-triphosphate <=> Precursor Z. (8S)-3',8-Cyclo-7,8-dihydroguanosine 5'-triphosphate + H2O <=> Precursor Z + Diphosphate (R11372, EC 4.6.1.17). Catalysed by GTP 3',8-cyclase / cyclic pyranopterin monophosphate synthase: Mocs1.
Step 3: Precursor Z <=> Molybdopterin. Precursor Z + 2 Thiocarboxy-[sulfur-carrier protein] <=> Molybdopterin + 2 Sulfur-carrier protein (R09395, EC 2.8.1.12). Catalysed by molybdopterin synthase catalytic subunit: Mocs2B (117221292).
Step 4: Molybdopterin <=> Adenylated molybdopterin. Reaction R09726. No gene is listed for this step.
Step 5: Adenylated molybdopterin <=> Molybdoenzyme molybdenum cofactor. Reaction R09735. No gene is listed for this step.

[Reaction sequence 76 (genes listed for only part of it)]
Step 1: C22970 <=> C22971. Reaction R13398. No gene is listed for this step.
Step 2: C22971 <=> C22963. C22971 + H2O <=> C22963 + Ethanolamine phosphate (R13399, EC 3.1.-.-). Catalysed by ethanolamine phosphate phosphodiesterase: PGAP5 (117229791).
Step 3: C22963 <=> C22964. C22963 + H2O <=> C22964 + Unsaturated fatty acid (R13394, EC 3.1.1.-). Catalysed by post-GPI attachment to proteins factor 3: PGAP3 (117227522).
Step 4: C22964 <=> C22965. C22964 + Stearoyl-CoA <=> C22965 + CoA (R13396, EC 2.3.1.-). Catalysed by post-GPI attachment to proteins factor 2: 117220846, 117227235.

The pathway described above: Metabolic pathways - Megalopta genalis
KEGG pathway mgen01100
